One subsystem of bin94.mdl (vicru93/Community-scale-metabolic-modelling-in-AD), a genome-scale metabolic model of an organism or community that the file does not name: 9 reactions and 12 genes.
The model file names no subsystems; reactions are grouped by the subsystem or pathway that their identifiers have in BiGG, VMH, KEGG or MetaCyc, so a group may be only a fragment of its pathway.

- S-Adenosyl-L-methionine + 2-Octaprenyl-6-methoxy-1,4-benzoquinone => S-Adenosyl-homocysteine + H+ + 2-Octaprenyl-3-methyl-6-methoxy-1,4-benzoquinone in the cytosol. rxn03397_c0 (EC 2.1.1.201), encoded by bin94.fa_assembly.RAST.CDS.842_mRNA and bin94.fa_assembly.RAST.CDS.842.
- 2-Oxoglutarate + L-Tyrosine <=> L-Glutamate + p-hydroxyphenylpyruvate in the cytosol. L-Tyrosine:2-oxoglutarate aminotransferase (EC 2.6.1.9, 2.6.1.5, 2.6.1.57, 2.6.1.1), encoded by (bin94.fa_assembly.RAST.CDS.1069_mRNA and bin94.fa_assembly.RAST.CDS.1825_mRNA and bin94.fa_assembly.RAST.CDS.1784_mRNA and bin94.fa_assembly.RAST.CDS.1825 and bin94.fa_assembly.RAST.CDS.1784 and bin94.fa_assembly.RAST.CDS.1069) or (bin94.fa_assembly.RAST.CDS.1071_mRNA and bin94.fa_assembly.RAST.CDS.1419_mRNA and bin94.fa_assembly.RAST.CDS.1071 and bin94.fa_assembly.RAST.CDS.1419).
- 4-Hydroxybenzoate + Farnesylfarnesylgeraniol => 3-Octaprenyl-4-hydroxybenzoate + PPi + H+ in the cytosol. all-trans-octaprenyl-diphosphate:4-hydroxybenzoate 3-octaprenyltransferase (EC 2.5.1.-, 2.5.1.39), no gene assigned.
- H+ + 3-Octaprenyl-4-hydroxybenzoate => CO2 + 2-Octaprenylphenol in the cytosol. 3-octaprenyl-4-hydroxybenzoate carboxy-lyase (EC 4.1.1.-), no gene assigned.
- Chorismate => Isochorismate in the cytosol. Chorismate hydroxymutase (EC 5.4.99.6, 5.4.4.2), no gene assigned.
- SHCHC => H2O + Succinylbenzoate in the cytosol. (1R,6R)-6-hydroxy-2-succinylcyclohexa-2,4-diene-1-carboxylate hydrolyase (2-succinylbenzoate-forming) (EC 4.2.1.113), no gene assigned.
- Succinylbenzoate + ATP + CoA => PPi + AMP + H+ + Succinylbenzoyl-CoA in the cytosol. O-Succinylbenzoate:CoA ligase (AMP-forming) (EC 6.2.1.26), no gene assigned.
- Succinylbenzoyl-CoA => CoA + 1-4-Dihydroxy-2-naphthoate in the cytosol. O-Succinylbenzoyl-CoA 1,4-dihydroxy-2-naphthoate-lyase (EC 4.1.3.36), no gene assigned.
- S-Adenosyl-L-methionine + 2-Octaprenyl-6-hydroxyphenol => S-Adenosyl-homocysteine + H+ + 2-Octaprenyl-6-methoxyphenol in the cytosol. S-adenosyl-L-methionine:3-(all-trans-octaprenyl)benzene-1,2-diol 2-O-methyltransferase (EC 2.1.1.222), no gene assigned.

Subsystem: Ubiquinone and other terpenoid-quinone biosynthesis